EMBL GEMs Butyricimonas synergistica DSM 23225: Threonine and Lysine Metabolism
Organism: Butyricimonas synergistica DSM 23225
12 reactions and 9 genes.
The model file names no subsystems; reactions are grouped by the subsystem or pathway that their identifiers have in BiGG, VMH, KEGG or MetaCyc, so a group may be only a fragment of its pathway.

1. Aspartate kinase, EC 2.7.2.4
   L-Aspartate + ATP ⇌ 4-Phospho-L-aspartate + ADP  (cytosol)
   Genes: WP_018338268.1

2. Aspartate-semialdehyde dehydrogenase, EC 1.2.1.11
   L-Aspartate 4-semialdehyde + NADP+ + Phosphate ⇌ 4-Phospho-L-aspartate + H+ + NADPH  (cytosol)
   Genes: WP_018339247.1

3. L-allo-threonine dehydrogenase, EC 1.1.1.381
   L-Allo-threonine + NADP+ ⇌ L-2-Amino-3-oxobutanoate + H+ + NADPH  (cytosol)
   Genes: WP_018336076.1

4. Homoserine dehydrogenase (NADPH), EC 1.1.1.3
   L-Homoserine + NADP+ ⇌ L-Aspartate 4-semialdehyde + H+ + NADPH  (cytosol)

5. Dihydrodipicolinate synthase
   L-Aspartate 4-semialdehyde + Pyruvate → 2,3-Dihydrodipicolinate + H+ + 2 H2O  (cytosol)
   Genes: WP_018338248.1

6. Dihydrodipicolinate reductase (NADPH), EC 1.3.1.26
   2,3-Dihydrodipicolinate + H+ + NADPH → NADP+ + 2,3,4,5-Tetrahydrodipicolinate  (cytosol)
   Genes: WP_026207202.1

7. Tetrahydrodipicolinate succinylase, EC 2.3.1.117
   H2O + Succinyl-CoA + 2,3,4,5-Tetrahydrodipicolinate → CoA + N-Succinyl-2-L-amino-6-oxoheptanedioate  (cytosol)
   Genes: WP_018336410.1 or WP_018336960.1

8. Succinyldiaminopimelate transaminase, EC 2.6.1.17
   2-Oxoglutarate + N-Succinyl-LL-2,6-diaminoheptanedioate ⇌ L-Glutamate + N-Succinyl-2-L-amino-6-oxoheptanedioate  (cytosol)

9. Succinyl-diaminopimelate desuccinylase, EC 3.5.1.18
   H2O + N-Succinyl-LL-2,6-diaminoheptanedioate → LL-2,6-Diaminoheptanedioate + Succinate  (cytosol)

10. Diaminopimelate epimerase, EC 5.1.1.7
   LL-2,6-Diaminoheptanedioate ⇌ Meso-2,6-Diaminoheptanedioate  (cytosol)

11. Diaminopimelate decarboxylase, EC 4.1.1.20
   Meso-2,6-Diaminoheptanedioate + H+ → CO2 + L-Lysine  (cytosol)
   Genes: WP_018338267.1

12. Threonine synthase, EC 4.2.3.1
   H2O + O-Phospho-L-homoserine → Phosphate + L-Threonine  (cytosol)
   Genes: WP_018336069.1

Genes: WP_018339247.1, WP_018338268.1, WP_018336076.1, WP_018338267.1, WP_026207202.1, WP_018338248.1, WP_018336410.1, WP_018336960.1, WP_018336069.1